A KEGG organism pathway
Organism: Mesomycoplasma hyorhinis MCLD (Prokaryotes > Bacteria > Mycoplasmatota > Mesomycoplasma)
The steps and any description are KEGG's general ones. This genome's genes are matched to them by orthology.

Reactions:
alpha-D-Glucose => alpha-D-Glucose 6-phosphate. ATP + alpha-D-Glucose <=> ADP + alpha-D-Glucose 6-phosphate (R01786, EC 2.7.1.2). Catalysed by glucokinase: SRH_01175.
D-Fructose 6-phosphate <=> D-Mannose 6-phosphate. D-Mannose 6-phosphate <=> D-Fructose 6-phosphate (R00772, EC 5.3.1.8). Catalysed by mannose-6-phosphate isomerase: SRH_03290.
D-Glucosamine 6-phosphate => D-Fructose 6-phosphate. D-Glucosamine 6-phosphate + H2O <=> D-Fructose 6-phosphate + Ammonia (R00765, EC 3.5.99.6). Catalysed by glucosamine-6-phosphate deaminase: SRH_02880.
alpha-D-Glucose 6-phosphate <=> beta-D-Fructose 6-phosphate (R02740, EC 5.3.1.9). Catalysed by glucose-6-phosphate isomerase: SRH_02755.
alpha-D-Glucose 6-phosphate <=> D-Fructose 6-phosphate (R13199, EC 5.3.1.9). Catalysed by glucose-6-phosphate isomerase: SRH_02755.

The pathway described above: Amino sugar and nucleotide sugar metabolism - Mesomycoplasma hyorhinis MCLD
KEGG pathway mhm00520
Class: Metabolism > Glycan biosynthesis and metabolism
